Gut microbiome atlas model msp_0390: Biotin metabolism
Organism: Bacteroides sp. CAG:1076 (metagenomic species pangenome msp_0390)
5 reactions.
The model file names no subsystems; reactions are grouped by the subsystem or pathway that their identifiers have in BiGG, VMH, KEGG or MetaCyc, so a group may be only a fragment of its pathway.

1. Biotin:CoA ligase (AMP-forming), EC 6.2.1.11, 6.3.4.9, 6.3.4.10, 6.3.4.11, 6.3.4.15
   PPi + Biotinyl-5-AMP -> ATP + H+ + BIOT  (cytosol)

2. 7,8-Diaminononanoate:carbon-dioxide cyclo-ligase, EC 6.3.3.3
   ATP + CO2 + 7-8-Diaminononanoate -> ADP + Phosphate + 3 H+ + Dethiobiotin  (cytosol)

3. 6-Carboxyhexanoyl-CoA:L-alanine C-carboxyhexanoyltransferase, EC 2.3.1.47
   L-Alanine + H+ + Pimeloyl-CoA -> CoA + CO2 + 8-Amino-7-oxononanoate  (cytosol)

4. S-Adenosyl-L-methionine:8-amino-7-oxononanoate aminotransferase, EC 2.6.1.62
   7-8-Diaminononanoate + S-Adenosyl-4-methylthio-2-oxobutanoate -> S-Adenosyl-L-methionine + 8-Amino-7-oxononanoate  (cytosol)

5. Biotinyl-5'-AMP:apo-[carboxylase] ligase (AMP-forming), EC 6.3.4.9, 6.3.4.10, 6.3.4.11, 6.3.4.15
   Biotinyl-5-AMP + Apo-[carboxylase] -> AMP + Holo-[carboxylase]  (cytosol)